Pantothenate and CoA biosynthesis - Yersinia enterocolitica subsp. palearctica Y11 (serotype:0:3)
KEGG pathway yey00770
Organism: Yersinia enterocolitica subsp. palearctica Y11 (serotype:0:3) (Prokaryotes > Bacteria > Enterobacteria > Yersinia)
Projected from a reference pathway through KEGG orthologs, so not all of it need apply to this organism.
Class: Metabolism > Metabolism of cofactors and vitamins

Pantothenate biosynthesis, valine/L-aspartate => pantothenate (module M00119, complete in this genome)
1) L-Valine <=> 3-Methyl-2-oxobutanoic acid. L-Valine + 2-Oxoglutarate <=> 3-Methyl-2-oxobutanoic acid + L-Glutamate (R01214, EC 2.6.1.42). Catalysed by branched-chain amino acid aminotransferase: Y11_33431.
2) 3-Methyl-2-oxobutanoic acid => 2-Dehydropantoate. 5,10-Methylenetetrahydrofolate + 3-Methyl-2-oxobutanoic acid + H2O <=> Tetrahydrofolate + 2-Dehydropantoate (R01226, EC 2.1.2.11). Catalysed by 3-methyl-2-oxobutanoate hydroxymethyltransferase: Y11_39531.
3) 2-Dehydropantoate <=> (R)-Pantoate. (R)-Pantoate + NADP+ <=> 2-Dehydropantoate + NADPH + H+ (R02472, EC 1.1.1.169). Catalysed by 2-dehydropantoate 2-reductase: Y11_15461, Y11_20681.
4) New starting compound: L-Aspartate => beta-Alanine. L-Aspartate <=> beta-Alanine + CO2 (R00489, EC 4.1.1.11). Catalysed by aspartate 1-decarboxylase: Y11_39511.
5) (R)-Pantoate + beta-Alanine => Pantothenate. ATP + (R)-Pantoate + beta-Alanine <=> AMP + Diphosphate + Pantothenate (R02473, EC 6.3.2.1). Catalysed by pantoate--beta-alanine ligase: Y11_39521.

Coenzyme A biosynthesis, pantothenate => CoA (module M00120, complete in this genome)
1) Pantothenate => D-4'-Phosphopantothenate. ATP + Pantothenate <=> ADP + D-4'-Phosphopantothenate (R03018, EC 2.7.1.33). Catalysed by type I pantothenate kinase: Y11_34841.
2) D-4'-Phosphopantothenate => (R)-4'-Phosphopantothenoyl-L-cysteine. CTP + D-4'-Phosphopantothenate + L-Cysteine <=> CMP + Diphosphate + (R)-4'-Phosphopantothenoyl-L-cysteine (R04231, EC 6.3.2.5). Catalysed by phosphopantothenoylcysteine decarboxylase / phosphopantothenate---cysteine ligase: phosphopantothenoylcysteine (Y11_28991).
3) (R)-4'-Phosphopantothenoyl-L-cysteine => Pantetheine 4'-phosphate. (R)-4'-Phosphopantothenoyl-L-cysteine <=> Pantetheine 4'-phosphate + CO2 (R03269, EC 4.1.1.36). Catalysed by phosphopantothenoylcysteine decarboxylase / phosphopantothenate---cysteine ligase: phosphopantothenoylcysteine.
4) Pantetheine 4'-phosphate <=> Dephospho-CoA. ATP + Pantetheine 4'-phosphate <=> Diphosphate + Dephospho-CoA (R03035, EC 2.7.7.3). Catalysed by pantetheine-phosphate adenylyltransferase: Y11_28941.
5) Dephospho-CoA => CoA. ATP + Dephospho-CoA <=> ADP + CoA (R00130, EC 2.7.1.24). Catalysed by dephospho-CoA kinase: Y11_39181.

Further reactions
Pantetheine 4'-phosphate <=> Dephospho-CoA. Dephospho-CoA + H2O <=> Pantetheine 4'-phosphate + AMP (R03036, EC 3.6.1.9). Catalysed by nucleoside triphosphate diphosphatase: Y11_39801.
CoA + Apo-[acyl-carrier protein] => Acyl-carrier protein + Adenosine 3',5'-bisphosphate. CoA + Apo-[acyl-carrier protein] <=> Adenosine 3',5'-bisphosphate + Acyl-carrier protein (R01625, EC 2.7.8.7). Catalysed by holo-[acyl-carrier protein] synthase: Y11_42401; enterobactin synthetase component D / holo-[acyl-carrier protein] synthase: Y11_15271.
Acyl-carrier protein => Pantetheine 4'-phosphate + Apo-[acyl-carrier protein]. Acyl-carrier protein + H2O <=> Pantetheine 4'-phosphate + Apo-[acyl-carrier protein] (R01623, EC 3.1.4.14). Catalysed by acyl carrier protein phosphodiesterase: Y11_20931.
Pyruvate => (S)-2-Acetolactate. (S)-2-Acetolactate + CO2 <=> 2 Pyruvate (R00226, EC 2.2.1.6). Catalysed by acetolactate synthase I/II/III large subunit: Y11_09271, Y11_31801, Y11_33411, Y11_38911; acetolactate synthase I/III small subunit: Y11_09261, Y11_38921; acetolactate synthase II small subunit: Y11_33421.
(S)-2-Acetolactate => (R)-2,3-Dihydroxy-3-methylbutanoate. (R)-2,3-Dihydroxy-3-methylbutanoate + NADP+ <=> (S)-2-Acetolactate + NADPH + H+ (R04439, EC 1.1.1.86). Catalysed by ketol-acid reductoisomerase: Y11_33501.
(R)-2,3-Dihydroxy-3-methylbutanoate => 3-Methyl-2-oxobutanoic acid. (R)-2,3-Dihydroxy-3-methylbutanoate <=> 3-Methyl-2-oxobutanoic acid + H2O (R04441, EC 4.2.1.9). Catalysed by dihydroxy-acid dehydratase: Y11_33451.
Pantetheine => Pantetheine 4'-phosphate. ATP + Pantetheine <=> ADP + Pantetheine 4'-phosphate (R02971, EC 2.7.1.33). Catalysed by type I pantothenate kinase: Y11_34841.
N-((R)-Pantothenoyl)-L-cysteine => (R)-4'-Phosphopantothenoyl-L-cysteine. ATP + N-((R)-Pantothenoyl)-L-cysteine <=> ADP + (R)-4'-Phosphopantothenoyl-L-cysteine (R04391, EC 2.7.1.33). Catalysed by type I pantothenate kinase: Y11_34841.

Modules complete in this genome
Valine/isoleucine biosynthesis, pyruvate => valine / 2-oxobutanoate => isoleucine (M00019)
Pantothenate biosynthesis, valine/L-aspartate => pantothenate (M00119)
Coenzyme A biosynthesis, pantothenate => CoA (M00120)
